A KEGG organism pathway
Organism: Salmonella enterica subsp. enterica serovar Typhimurium 138736 (Prokaryotes > Bacteria > Enterobacteria > Salmonella)
Projected from a reference pathway through KEGG orthologs, so not all of it need apply to this organism.

Reaction sequence 1
1. UDP-N-acetyl-alpha-D-glucosamine => UDP-3-O-(3-hydroxytetradecanoyl)-N-acetylglucosamine. (3R)-3-Hydroxytetradecanoyl-[acyl-carrier protein] + UDP-N-acetyl-alpha-D-glucosamine <=> Acyl-carrier protein + UDP-3-O-(3-hydroxytetradecanoyl)-N-acetylglucosamine (R04567, EC 2.3.1.129). Catalysed by UDP-N-acetylglucosamine acyltransferase: CY43_01145.
2. UDP-3-O-(3-hydroxytetradecanoyl)-N-acetylglucosamine => UDP-3-O-(3-hydroxytetradecanoyl)-D-glucosamine. UDP-3-O-(3-hydroxytetradecanoyl)-N-acetylglucosamine + H2O <=> UDP-3-O-(3-hydroxytetradecanoyl)-D-glucosamine + Acetate (R04587, EC 3.5.1.108). Catalysed by UDP-3-O-[3-hydroxymyristoyl] N-acetylglucosamine deacetylase: lpxC (CY43_00665).
3. UDP-3-O-(3-hydroxytetradecanoyl)-D-glucosamine => UDP-2,3-bis(3-hydroxytetradecanoyl)glucosamine. UDP-3-O-(3-hydroxytetradecanoyl)-D-glucosamine + (3R)-3-Hydroxytetradecanoyl-[acyl-carrier protein] <=> UDP-2,3-bis(3-hydroxytetradecanoyl)glucosamine + Acyl-carrier protein (R04550, EC 2.3.1.191). Catalysed by UDP-3-O-[3-hydroxymyristoyl] glucosamine N-acyltransferase: lpxD (CY43_01135).
4. UDP-2,3-bis(3-hydroxytetradecanoyl)glucosamine => Lipid X. UDP-2,3-bis(3-hydroxytetradecanoyl)glucosamine + H2O <=> UMP + Lipid X (R04549, EC 3.6.1.54). Catalysed by UDP-2,3-diacylglucosamine hydrolase: CY43_02960.
5. UDP-2,3-bis(3-hydroxytetradecanoyl)glucosamine + Lipid X => Lipid A disaccharide. UDP-2,3-bis(3-hydroxytetradecanoyl)glucosamine + Lipid X <=> UDP + Lipid A disaccharide (R04606, EC 2.4.1.182). Catalysed by lipid-A-disaccharide synthase: lpxB (CY43_01150).
6. Lipid A disaccharide => 2,3,2'3'-Tetrakis(3-hydroxytetradecanoyl)-D-glucosaminyl-1,6-beta-D-glucosamine 1,4'-bisphosphate. ATP + Lipid A disaccharide <=> ADP + 2,3,2'3'-Tetrakis(3-hydroxytetradecanoyl)-D-glucosaminyl-1,6-beta-D-glucosamine 1,4'-bisphosphate (R04657, EC 2.7.1.130). Catalysed by tetraacyldisaccharide 4'-kinase: lpxK (CY43_05035).
7. 2,3,2'3'-Tetrakis(3-hydroxytetradecanoyl)-D-glucosaminyl-1,6-beta-D-glucosamine 1,4'-bisphosphate => 3-Deoxy-D-manno-octulosonyl-lipid IV(A). 2,3,2'3'-Tetrakis(3-hydroxytetradecanoyl)-D-glucosaminyl-1,6-beta-D-glucosamine 1,4'-bisphosphate + CMP-3-deoxy-D-manno-octulosonate <=> 3-Deoxy-D-manno-octulosonyl-lipid IV(A) + CMP (R04658, EC 2.4.99.12). Catalysed by 3-deoxy-D-manno-octulosonic-acid transferase: CY43_19325.
8. 3-Deoxy-D-manno-octulosonyl-lipid IV(A) => KDO2-lipid IVA. 3-Deoxy-D-manno-octulosonyl-lipid IV(A) + CMP-3-deoxy-D-manno-octulosonate <=> KDO2-lipid IVA + CMP (R05074, EC 2.4.99.13). Catalysed by 3-deoxy-D-manno-octulosonic-acid transferase: CY43_19325.
9. KDO2-lipid IVA => Lauroyl-KDO2-lipid IV(A). Dodecanoyl-[acyl-carrier protein] + KDO2-lipid IVA <=> Lauroyl-KDO2-lipid IV(A) + Acyl-carrier protein (R05146, EC 2.3.1.241). Catalysed by Kdo2-lipid IVA lauroyltransferase/acyltransferase: CY43_05890.
10. Lauroyl-KDO2-lipid IV(A) => KDO2-lipid A. Tetradecanoyl-[acp] + Lauroyl-KDO2-lipid IV(A) <=> KDO2-lipid A + Acyl-carrier protein (R05075, EC 2.3.1.243). Catalysed by lauroyl-Kdo2-lipid IVA myristoyltransferase: CY43_09970.

Further reactions
  1-Dephospho-KDO2-lipid A => 1-PEtN-KDO2-lipid A. Phosphatidylethanolamine + 1-Dephospho-KDO2-lipid A <=> Diacylglycerol + 1-PEtN-KDO2-lipid A (R12202, EC 2.7.8.43). Catalysed by lipid A ethanolaminephosphotransferase: CY43_22410.
  4'-Dephosphorylated 1-PEtN-KDO-lipid A => H. pylori KDO-lipid A. 4'-Dephosphorylated 1-PEtN-KDO-lipid A + H2O <=> H. pylori KDO-lipid A + (R)-3-(Tetradecanoyloxy)hexadecanoic acid (R12204, EC 3.1.1.-). Catalysed by lipid A 3-O-deacylase: CY43_06765.
  Undecaprenyl phosphate alpha-L-Ara4N + 2,3,2'3'-Tetrakis(3-hydroxytetradecanoyl)-D-glucosaminyl-1,6-beta-D-glucosamine 1,4'-bisphosphate => Lipid IIA. Undecaprenyl phosphate alpha-L-Ara4N + 2,3,2'3'-Tetrakis(3-hydroxytetradecanoyl)-D-glucosaminyl-1,6-beta-D-glucosamine 1,4'-bisphosphate <=> Lipid IIA + di-trans,poly-cis-Undecaprenyl phosphate (R09773, EC 2.4.2.43). Catalysed by 4-amino-4-deoxy-L-arabinose transferase: arnT (CY43_12330).
  Lipid IIA => Lipid IIB. Palmitoylphosphatidylcholine + Lipid IIA <=> 2-Acyl-sn-glycero-3-phosphocholine + Lipid IIB (R12206, EC 2.3.1.251). Catalysed by lipid IVA palmitoyltransferase: pagP (CY43_03425).
  2,3,2'3'-Tetrakis(3-hydroxytetradecanoyl)-D-glucosaminyl-1,6-beta-D-glucosamine 1,4'-bisphosphate => Lipid IVB. Palmitoylphosphatidylcholine + 2,3,2'3'-Tetrakis(3-hydroxytetradecanoyl)-D-glucosaminyl-1,6-beta-D-glucosamine 1,4'-bisphosphate <=> 2-Acyl-sn-glycero-3-phosphocholine + Lipid IVB (R12187, EC 2.3.1.251). Catalysed by lipid IVA palmitoyltransferase: pagP.
  Lipid IVB => Deacyl-lipid IVB. Lipid IVB + H2O <=> Deacyl-lipid IVB + (R)-3-Hydroxymyristic acid (R12198, EC 3.1.1.-). Catalysed by lipid A 3-O-deacylase: CY43_12055.
  Undecaprenyl phosphate alpha-L-Ara4N + Lipid IVB => Lipid IIB. Undecaprenyl phosphate alpha-L-Ara4N + Lipid IVB <=> Lipid IIB + di-trans,poly-cis-Undecaprenyl phosphate (R12207, EC 2.4.2.43). Catalysed by 4-amino-4-deoxy-L-arabinose transferase: arnT.
  2,3,2'3'-Tetrakis(3-hydroxytetradecanoyl)-D-glucosaminyl-1,6-beta-D-glucosamine 1,4'-bisphosphate => Deacyl-lipid IVA. 2,3,2'3'-Tetrakis(3-hydroxytetradecanoyl)-D-glucosaminyl-1,6-beta-D-glucosamine 1,4'-bisphosphate + H2O <=> Deacyl-lipid IVA + (R)-3-Hydroxymyristic acid (R12199, EC 3.1.1.-). Catalysed by lipid A 3-O-deacylase: CY43_12055.
  Deacyl-lipid IVA => Deacyl-lipid IVB. Palmitoylphosphatidylcholine + Deacyl-lipid IVA <=> 2-Acyl-sn-glycero-3-phosphocholine + Deacyl-lipid IVB (R12200, EC 2.3.1.251). Catalysed by lipid IVA palmitoyltransferase: pagP.
  KDO2-lipid IVA => (9Z)-Hexadec-9-enoyl-KDO2-lipid IV(A). Hexadecenoyl-[acyl-carrier protein] + KDO2-lipid IVA <=> (9Z)-Hexadec-9-enoyl-KDO2-lipid IV(A) + Acyl-carrier protein (R10906, EC 2.3.1.242). Catalysed by KDO2-lipid IV(A) palmitoleoyltransferase: CY43_12850.
  (9Z)-Hexadec-9-enoyl-KDO2-lipid IV(A) => Palmitoleoyl-myristoyl-KDO2-lipid A. Tetradecanoyl-[acp] + (9Z)-Hexadec-9-enoyl-KDO2-lipid IV(A) <=> Palmitoleoyl-myristoyl-KDO2-lipid A + Acyl-carrier protein (R12197, EC 2.3.1.243). Catalysed by lauroyl-Kdo2-lipid IVA myristoyltransferase: CY43_09970.
  Undecaprenyl phosphate alpha-L-Ara4N + KDO2-lipid A => alpha-Kdo-(2->4)-alpha-Kdo-(2->6)-[4-P-L-Ara4N]-lipid A. KDO2-lipid A + Undecaprenyl phosphate alpha-L-Ara4N <=> alpha-Kdo-(2->4)-alpha-Kdo-(2->6)-[4-P-L-Ara4N]-lipid A + di-trans,poly-cis-Undecaprenyl phosphate (R09781, EC 2.4.2.43). Catalysed by 4-amino-4-deoxy-L-arabinose transferase: arnT.
  KDO2-lipid A => KDO2-lipid A 1-diphosphate. di-trans,poly-cis-Undecaprenyl diphosphate + KDO2-lipid A <=> di-trans,poly-cis-Undecaprenyl phosphate + KDO2-lipid A 1-diphosphate (R11186, EC 2.7.4.29). Catalysed by Kdo2-lipid A phosphotransferase: CY43_11890.
  KDO2-lipid A => PEtN-KDO2-lipid A. Phosphatidylethanolamine + KDO2-lipid A <=> 1,2-Diacyl-sn-glycerol + PEtN-KDO2-lipid A (R11204, EC 2.7.8.42). Catalysed by KDO II ethanolaminephosphotransferase: CY43_18875.
  KDO2-lipid A => KDO2-lipid A 1-(2-aminoethyl diphosphate). Phosphatidylethanolamine + KDO2-lipid A <=> Diacylglycerol + KDO2-lipid A 1-(2-aminoethyl diphosphate) (R11555, EC 2.7.8.43). Catalysed by lipid A ethanolaminephosphotransferase: CY43_22410.
  KDO2-lipid A 1-(2-aminoethyl diphosphate) => KDO2-lipid A 1,4'-bis(2-aminoethyl diphosphate). Phosphatidylethanolamine + KDO2-lipid A 1-(2-aminoethyl diphosphate) <=> Diacylglycerol + KDO2-lipid A 1,4'-bis(2-aminoethyl diphosphate) (R11557, EC 2.7.8.43). Catalysed by lipid A ethanolaminephosphotransferase: CY43_22410.
  KDO2-lipid A => 3'-O-Deacylated KDO2-lipid A. KDO2-lipid A + H2O <=> 3'-O-Deacylated KDO2-lipid A + (R)-3-(Tetradecanoyloxy)tetradecanoic acid (R12196, EC 3.1.1.-). Catalysed by lipid A 3-O-deacylase: CY43_06765.
  KDO2-lipid A => (S)-2-Hydroxymyristate-modified lipid A. KDO2-lipid A + 2-Oxoglutarate + Oxygen <=> (S)-2-Hydroxymyristate-modified lipid A + Succinate + CO2 (R12210, EC 1.14.11.-). Catalysed by beta-hydroxylase: CY43_22370.
  KDO2-lipid A => C16-KDO2-lipid A. Palmitoylphosphatidylcholine + KDO2-lipid A <=> 2-Acyl-sn-glycero-3-phosphocholine + C16-KDO2-lipid A (R12211, EC 2.3.1.251). Catalysed by lipid IVA palmitoyltransferase: pagP.
  Octadecanoyl-[acyl-carrier protein] + H. pylori KDO2-lipid IVA <=> Stearoyl-KDO2-lipid IVA + Acyl-carrier protein (R12193, EC 2.3.1.-). Catalysed by Kdo2-lipid IVA lauroyltransferase/acyltransferase: CY43_05890.
  3-Deoxy-D-manno-octulosonyl-lipid IV(A) + CMP-3-deoxy-D-manno-octulosonate <=> Di[3-deoxy-D-manno-octulosonyl]-lipid IV(A) + CMP (R06285, EC 2.4.99.13). Catalysed by 3-deoxy-D-manno-octulosonic-acid transferase: CY43_19325.

Other genes on the map
  CY43_19260: ADP-heptose--LPS heptosyltransferase [K02841; EC 2.4.99.23]
  CY43_19255: ADP-heptose--LPS heptosyltransferase [K02843; EC 2.4.99.24]
  CY43_19305: heptose kinase [K02848; EC 2.7.1.235]
  CY43_21525: hypothetical protein [K19353; EC 2.7.8.-]
  CY43_19315: lipopolysaccharide core heptosyltransferase RfaQ [K02849; EC 2.4.99.25]
  CY43_19235: glycosyl transferase [K19354; EC 2.4.1.-]
  CY43_19280: heptose kinase [K02850; EC 2.7.1.-]
  CY43_19275: lipopolysaccharide core biosynthesis protein [K12981; EC 2.4.99.-]
  CY43_19310: glucosyltransferase I RfaG [K02844; EC 2.4.1.-]
  CY43_19295: UDP-D-galactose:(glucosyl)lipopolysaccharide-1,6-D-galactosyltransferase [K02840; EC 2.4.1.-]
  CY43_19270: lipopolysaccharide 1,2-N-acetylglucosaminetransferase [K03280; EC 2.4.1.56]
  CY43_19290: lipopolysaccharide 1,3-galactosyltransferase [K03278; EC 2.4.1.44]
  CY43_09565: lipopolysaccharide 1,2-N-acetylglucosaminetransferase [K00713; EC 2.4.1.-]
  CY43_19265: O-antigen ligase [K02847; EC 2.4.99.26]

Name of this pathway: Lipopolysaccharide biosynthesis - Salmonella enterica subsp. enterica serovar Typhimurium 138736
KEGG pathway seni00540
Class: Metabolism > Glycan biosynthesis and metabolism

Modules complete in this genome
  KDO2-lipid A biosynthesis, Raetz pathway, LpxL-LpxM type (M00060)
